I2R16 (sirno/misosoup): Starch and sucrose metabolism
Organism: an organism or community that the file does not name
3 reactions and 4 genes.
The model file names no subsystems; reactions are grouped by the subsystem or pathway that their identifiers have in BiGG, VMH, KEGG or MetaCyc, so a group may be only a fragment of its pathway.

1. Beta-glucosidase, EC 3.2.1.74
   H2O + Cellobiose -> 2 D-Glucose  (cytosol)
   Genes: SEED_fig_6666666_304747_peg_1192 or SEED_fig_6666666_304747_peg_1501

2. Alpha glucosidase, EC 3.2.1.20
   H2O + Maltose -> 2 D-Glucose  (cytosol)
   Genes: SEED_fig_6666666_304747_peg_3440

3. Alpha,alpha-trehalase, EC 3.2.1.28
   H2O + Trehalose -> 2 D-Glucose  (extracellular space)
   Genes: SEED_fig_6666666_304747_peg_3178

Genes: SEED_fig_6666666_304747_peg_1192, SEED_fig_6666666_304747_peg_1501, SEED_fig_6666666_304747_peg_3440, SEED_fig_6666666_304747_peg_3178